KBase model GCF_001558255.1: Transport, Inner Membrane
Organism: Grimontia hollisae
39 reactions and 64 genes.
The model file names no subsystems; reactions are grouped by the subsystem or pathway that their identifiers have in BiGG, VMH, KEGG or MetaCyc, so a group may be only a fragment of its pathway.

1. ornithine transport via ABC system (rxn05156_c0), EC 3.6.3.21
   H2O [cytosol] + ATP [cytosol] + Ornithine [extracellular space] => ADP [cytosol] + Phosphate [cytosol] + Ornithine [cytosol] + H+ [cytosol]
   Genes: AL542_RS13795

2. D-xylose transport via ABC system (rxn05167_c0)
   H2O [cytosol] + ATP [cytosol] + Xylose [extracellular space] => ADP [cytosol] + Phosphate [cytosol] + H+ [cytosol] + Xylose [cytosol]
   Genes: AL542_RS16470

3. Cob(1)alamin transport via ABC system (rxn10147_c0), EC 3.6.3.33
   H2O [cytosol] + ATP [cytosol] + Cbl [extracellular space] => ADP [cytosol] + Phosphate [cytosol] + H+ [cytosol] + Cbl [cytosol]
   Genes: AL542_RS17250 and AL542_RS10400 and proQ and rrf

4. D-glucosamine transport via PEP:Pyr PTS (rxn05569_c0)
   Phosphoenolpyruvate [cytosol] + GLUM [extracellular space] <=> Pyruvate [cytosol] + D-Glucosamine phosphate [cytosol]
   Genes: AL542_RS05655 and AL542_RS04015

5. D-fructose transport via PEP:Pyr PTS (rxn05560_c0)
   Phosphoenolpyruvate [cytosol] + D-Fructose [extracellular space] <=> Pyruvate [cytosol] + D-fructose-1-phosphate [cytosol]
   Genes: AL542_RS05655 and AL542_RS17140 and ybgE and AL542_RS17130 and AL542_RS04015 and aspS

6. mannitol transport via PEP:Pyr PTS (rxn05617_c0)
   Phosphoenolpyruvate [cytosol] + D-Mannitol [extracellular space] <=> Pyruvate [cytosol] + D-mannitol-1-phosphate [cytosol]
   Genes: AL542_RS05655 and AL542_RS04015

7. maltose transport via PEP:Pyr PTS (rxn05607_c0)
   Phosphoenolpyruvate [cytosol] + Maltose [extracellular space] <=> Pyruvate [cytosol] + maltose-6-phosphate [cytosol]
   Genes: AL542_RS00630 and AL542_RS05655 and AL542_RS04015

8. sucrose transport via PEP:Pyr PTS (rxn05655_c0)
   Phosphoenolpyruvate [cytosol] + Sucrose [extracellular space] <=> Pyruvate [cytosol] + 6-Phosphosucrose [cytosol]
   Genes: AL542_RS05655 and AL542_RS04015

9. Galactitol transport via PEP:Pyr PTS (rxn05567_c0)
   Phosphoenolpyruvate [cytosol] + Dulcose [extracellular space] <=> Pyruvate [cytosol] + Galactitol 1-phosphate [cytosol]
   Genes: AL542_RS05655 and AL542_RS04015

10. N-Acetyl-D-glucosamine transport via PEP:Pyr PTS (rxn05485_c0)
   Phosphoenolpyruvate [cytosol] + N-Acetyl-D-glucosamine [extracellular space] <=> Pyruvate [cytosol] + N-Acetyl-D-glucosamine 6-phosphate [cytosol]
   Genes: AL542_RS04535 and AL542_RS05655 and AL542_RS04015

11. arbutin transport via PEP:Pyr PTS (rxn05501_c0)
   Phosphoenolpyruvate [cytosol] + Ursin [extracellular space] <=> Pyruvate [cytosol] + Arbutin-6P [cytosol]
   Genes: AL542_RS05655 and AL542_RS04015

12. D-sorbitol transport via PEP:Pyr PTS (rxn10184_c0)
   Phosphoenolpyruvate [cytosol] + Sorbitol [extracellular space] <=> Pyruvate [cytosol] + Sorbitol 6-phosphate [cytosol]
   Genes: AL542_RS05655 and AL542_RS04015

13. D-mannose transport via PEP:Pyr PTS (rxn05610_c0)
   Phosphoenolpyruvate [cytosol] + D-Mannose [extracellular space] <=> Pyruvate [cytosol] + D-mannose-6-phosphate [cytosol]
   Genes: AL542_RS05655 and AL542_RS04015

14. D-glucose transport via PEP:Pyr PTS (rxn05226_c0)
   D-Glucose [extracellular space] + Phosphoenolpyruvate [cytosol] <=> Pyruvate [cytosol] + D-glucose-6-phosphate [cytosol]
   Genes: (AL542_RS05660 and AL542_RS18235) or (AL542_RS05660 and AL542_RS18235 and AL542_RS05655 and AL542_RS04015) or AL542_RS00630

15. trehalose transport via PEP:Pyr PTS (rxn02005_c0)
   Phosphoenolpyruvate [cytosol] + TRHL [extracellular space] <=> Pyruvate [cytosol] + Trehalose 6-phosphate [cytosol]
   Genes: AL542_RS05655 and AL542_RS04015

16. ATP phosphohydrolase (glycerol-3-phosphate-importing) (rxn05158_c0), EC 3.6.3.20, 7.6.2.j
   H2O [cytosol] + ATP [cytosol] + Glycerol-3-phosphate [extracellular space] => ADP [cytosol] + Phosphate [cytosol] + H+ [cytosol] + Glycerol-3-phosphate [cytosol]
   Genes: (AL542_RS00465 and AL542_RS03480) or AL542_RS06635 or AL542_RS00455 or AL542_RS00445

17. Na+/glutamate symport (rxn05298_c0)
   L-Glutamate [extracellular space] + Na+ [extracellular space] <=> L-Glutamate [cytosol] + Na+ [cytosol]
   Genes: AL542_RS15795

18. Succintate transport via proton symport (3 H) (rxn10157_c0)
   Succinate [extracellular space] + 3 H+ [extracellular space] <=> Succinate [cytosol] + 3 H+ [cytosol]
   Genes: AL542_RS02725 and dusB

19. nonpolar-amino-acid-transporting ATPase (rxn05219_c0), EC 3.6.3.22
   H2O [cytosol] + ATP [cytosol] + L-Methionine [extracellular space] => ADP [cytosol] + Phosphate [cytosol] + L-Methionine [cytosol] + H+ [cytosol]
   Genes: ushA and AL542_RS13660

20. ATP phosphohydrolase (polar-amino-acid-importing) (rxn05164_c0), EC 3.6.3.21
   H2O [cytosol] + ATP [cytosol] + L-Histidine [extracellular space] => ADP [cytosol] + Phosphate [cytosol] + H+ [cytosol] + L-Histidine [cytosol]
   Genes: metN

21. ATP phosphohydrolase (taurine-importing) (rxn05172_c0), EC 3.6.3.36, 3.A.1.17.-
   H2O [cytosol] + ATP [cytosol] + Taurine [extracellular space] => ADP [cytosol] + Phosphate [cytosol] + H+ [cytosol] + Taurine [cytosol]
   Genes: grxB

22. spermidine transport via ABC system (rxn05175_c0), EC 3.6.3.31
   H2O [cytosol] + ATP [cytosol] + Spermidine [extracellular space] => ADP [cytosol] + Phosphate [cytosol] + H+ [cytosol] + Spermidine [cytosol]
   Genes: AL542_RS02730 and AL542_RS16710 and AL542_RS16715 and AL542_RS15115 and nrfD and dsrO

23. Pantothenate sodium symporter (rxn10180_c0)
   PAN [extracellular space] + Na+ [extracellular space] <=> PAN [cytosol] + Na+ [cytosol]
   Genes: AL542_RS10870

24. D-methionine transport via ABC system (rxn05183_c0), EC 7.4.2.j
   H2O [cytosol] + ATP [cytosol] + D-Methionine [extracellular space] => ADP [cytosol] + Phosphate [cytosol] + H+ [cytosol] + D-Methionine [cytosol]
   Genes: ushA and AL542_RS13660

25. L-asparate transport via proton symport (3 H) (rxn10155_c0)
   L-Aspartate [extracellular space] + 3 H+ [extracellular space] <=> L-Aspartate [cytosol] + 3 H+ [cytosol]
   Genes: AL542_RS02725 and dusB

26. ATP phosphohydrolase (polar-amino-acid-importing) (rxn05151_c0), EC 3.6.3.21
   H2O [cytosol] + ATP [cytosol] + L-Lysine [extracellular space] => ADP [cytosol] + Phosphate [cytosol] + L-Lysine [cytosol] + H+ [cytosol]
   Genes: AL542_RS13795

27. putrescine transport via ABC system (rxn05163_c0), EC 3.6.3.31
   H2O [cytosol] + ATP [cytosol] + Putrescine [extracellular space] => ADP [cytosol] + Phosphate [cytosol] + H+ [cytosol] + Putrescine [cytosol]
   Genes: AL542_RS02730 and AL542_RS16710 and AL542_RS16715 and AL542_RS15115 and nrfD and dsrO

28. 3-phenylpropionate transport via proton symport, reversible (rxn10133_c0)
   H+ [extracellular space] + Phenylpropanoate [extracellular space] <=> H+ [cytosol] + Phenylpropanoate [cytosol]
   Genes: AL542_RS10930

29. ATP phosphohydrolase (disaccharide-importing) (rxn05608_c0), EC 3.6.3.18
   H2O [cytosol] + ATP [cytosol] + Amylotriose [extracellular space] => ADP [cytosol] + Phosphate [cytosol] + H+ [cytosol] + Amylotriose [cytosol]
   Genes: AL542_RS00115 and AL542_RS00105 and AL542_RS00110 and AL542_RS13970 and pxpA and AL542_RS00095

30. ATP phosphohydrolase (polar-amino-acid-importing) (rxn05152_c0), EC 3.6.3.21
   H2O [cytosol] + ATP [cytosol] + L-Aspartate [extracellular space] => ADP [cytosol] + Phosphate [cytosol] + L-Aspartate [cytosol] + H+ [cytosol]
   Genes: AL542_RS15485 and pqiB and copI

31. Maltose-ABC transport (rxn05170_c0), EC 3.6.3.18, 3.6.3.19, 3.A.1.1.-
   H2O [cytosol] + ATP [cytosol] + Maltose [extracellular space] => ADP [cytosol] + Phosphate [cytosol] + H+ [cytosol] + Maltose [cytosol]
   Genes: AL542_RS00095 or (AL542_RS00115 and AL542_RS00110 and AL542_RS00105 and AL542_RS13970 and pxpA)

32. ATP phosphohydrolase (polar-amino-acid-importing) (rxn05146_c0), EC 3.6.3.21
   H2O [cytosol] + ATP [cytosol] + L-Glutamate [extracellular space] => ADP [cytosol] + Phosphate [cytosol] + L-Glutamate [cytosol] + H+ [cytosol]
   Genes: AL542_RS15485 and pqiB and copI

33. Glycine betaine transport via ABC system (rxn05181_c0), EC 3.A.1.12.-
   H2O [cytosol] + ATP [cytosol] + BET [extracellular space] => ADP [cytosol] + Phosphate [cytosol] + H+ [cytosol] + BET [cytosol]
   Genes: AL542_RS02405

34. formate transport in via proton symport (rxn05559_c0)
   Formate [extracellular space] + H+ [extracellular space] <=> Formate [cytosol] + H+ [cytosol]
   Genes: AL542_RS05875 and AL542_RS14000

35. nonpolar-amino-acid-transporting ATPase (rxn05165_c0), EC 3.6.3.22
   H2O [cytosol] + ATP [cytosol] + L-Proline [extracellular space] => ADP [cytosol] + Phosphate [cytosol] + H+ [cytosol] + L-Proline [cytosol]
   Genes: AL542_RS02405

36. monosaccharide-transporting ATPase (rxn05160_c0), EC 3.6.3.17
   H2O [cytosol] + ATP [cytosol] + D-Ribose [extracellular space] => ADP [cytosol] + Phosphate [cytosol] + H+ [cytosol] + D-Ribose [cytosol]
   Genes: xthA and AL542_RS16485 and AL542_RS03380 and AL542_RS02380 and deoA and AL542_RS02365 and AL542_RS16480 and AL542_RS03375 and ykgO and cdd and AL542_RS13950 and katG and AL542_RS13940

37. maltohexaose transport via ABC system (rxn10174_c0)
   H2O [cytosol] + ATP [cytosol] + Maltohexaose [extracellular space] => ADP [cytosol] + Phosphate [cytosol] + H+ [cytosol] + Maltohexaose [cytosol]
   Genes: AL542_RS00110 or (pxpA and AL542_RS00105) or AL542_RS00095 or (AL542_RS00115 and AL542_RS13970)

38. thiamine transport via ABC system (rxn05177_c0), EC 7.6.2.p
   H2O [cytosol] + ATP [cytosol] + Thiamin [extracellular space] => ADP [cytosol] + Phosphate [cytosol] + H+ [cytosol] + Thiamin [cytosol]
   Genes: argR and AL542_RS11715 and AL542_RS11710

39. manganese transport in via proton symport (rxn05618_c0), EC 2.A.55.-.-
   Mn2+ [extracellular space] + H+ [extracellular space] => Mn2+ [cytosol] + H+ [cytosol]

Genes: AL542_RS13795, AL542_RS16470, AL542_RS17250, AL542_RS10400, proQ, rrf, AL542_RS05655, AL542_RS04015, AL542_RS17140, ybgE, AL542_RS17130, aspS, AL542_RS00465, AL542_RS03480, AL542_RS06635, AL542_RS00455, AL542_RS00445, AL542_RS15795, AL542_RS02725, dusB, AL542_RS00630, ushA, AL542_RS13660, metN, grxB, AL542_RS02730, AL542_RS16710, AL542_RS16715, AL542_RS15115, nrfD, dsrO, AL542_RS10870, AL542_RS04535, AL542_RS10930, AL542_RS00115, AL542_RS00105, AL542_RS00110, AL542_RS13970, pxpA, AL542_RS00095, AL542_RS15485, pqiB, copI, AL542_RS02405, AL542_RS05875, AL542_RS14000, AL542_RS05660, AL542_RS18235, xthA, AL542_RS16485, AL542_RS03380, AL542_RS02380, deoA, AL542_RS02365, AL542_RS16480, AL542_RS03375, ykgO, cdd, AL542_RS13950, katG, AL542_RS13940, argR, AL542_RS11715, AL542_RS11710